A KEGG organism pathway
Organism: Lodderomyces elongisporus (Eukaryotes > Fungi > Ascomycetes > Pichiomycetes) (part 3 of 3)
Derived from the reference map by orthology, which does not show that the pathway is active here.

## Further reactions
  D-Ribulose 5-phosphate <=> D-Xylulose 5-phosphate (R01529, EC 5.1.3.1). Catalysed by ribulose-phosphate 3-epimerase: RPE1 (PVL30_004976).
  4-Hydroxy-3-polyprenylbenzoate <=> 3,4-Dihydroxy-5-polyprenylbenzoate. 4-Hydroxy-3-polyprenylbenzoate + 2 Reduced [2Fe-2S] ferredoxin + Oxygen + 2 H+ <=> 3,4-Dihydroxy-5-polyprenylbenzoate + 2 Oxidized [2Fe-2S] ferredoxin + H2O (R08770, EC 1.14.15.45). Catalysed by 4-hydroxy-3-polyprenylbenzoate 5-hydroxylase / 2-methoxy-6-polyprenylphenol 4-hydroxylase: COQ6 (PVL30_001527).
  3,4-Dihydroxy-5-polyprenylbenzoate <=> 3-Methoxy-4-hydroxy-5-polyprenylbenzoate. 3,4-Dihydroxy-5-polyprenylbenzoate + S-Adenosyl-L-methionine <=> 3-Methoxy-4-hydroxy-5-polyprenylbenzoate + S-Adenosyl-L-homocysteine (R08771, EC 2.1.1.114). Catalysed by polyprenyldihydroxybenzoate methyltransferase / 3-demethylubiquinol 3-O-methyltransferase: COQ3 (PVL30_005500).
  3-Methoxy-4-hydroxy-5-polyprenylbenzoate <=> 2-Polyprenyl-6-methoxyphenol. 3-Methoxy-4-hydroxy-5-polyprenylbenzoate <=> 2-Polyprenyl-6-methoxyphenol + CO2 (R08772, EC 4.1.1.130). Catalysed by 4-hydroxy-3-methoxy-5-polyprenylbenzoate decarboxylase: COQ4 (PVL30_001499).
  2-Polyprenyl-6-methoxyphenol <=> 2-Polyprenyl-6-methoxy-1,4-benzoquinone. 2-Polyprenyl-6-methoxyphenol + Oxygen <=> 2-Polyprenyl-6-methoxy-1,4-benzoquinone + H2O (R08773, EC 1.14.13.-). Catalysed by 4-hydroxy-3-polyprenylbenzoate 5-hydroxylase / 2-methoxy-6-polyprenylphenol 4-hydroxylase: COQ6.
  2-Polyprenyl-6-methoxy-1,4-benzoquinone <=> 2-Polyprenyl-3-methyl-6-methoxy-1,4-benzoquinone. 2-Polyprenyl-6-methoxy-1,4-benzoquinone + S-Adenosyl-L-methionine <=> 2-Polyprenyl-3-methyl-6-methoxy-1,4-benzoquinone + S-Adenosyl-L-homocysteine (R08774). Catalysed by 2-methoxy-6-polyprenyl-1,4-benzoquinol methylase: COQ5.
  2-Polyprenyl-3-methyl-6-methoxy-1,4-benzoquinone <=> 2-Polyprenyl-3-methyl-5-hydroxy-6-methoxy-1,4-benzoquinone. 2-Polyprenyl-3-methyl-6-methoxy-1,4-benzoquinone + Reduced acceptor + Oxygen <=> 2-Polyprenyl-3-methyl-5-hydroxy-6-methoxy-1,4-benzoquinone + Acceptor + H2O (R08775, EC 1.14.13.-). Catalysed by 3-demethoxyubiquinol 3-hydroxylase: CAT5.
  2-Polyprenyl-3-methyl-5-hydroxy-6-methoxy-1,4-benzoquinone <=> Ubiquinone. 2-Polyprenyl-3-methyl-5-hydroxy-6-methoxy-1,4-benzoquinone + S-Adenosyl-L-methionine <=> Ubiquinone + S-Adenosyl-L-homocysteine (R08781, EC 2.1.1.64). Catalysed by polyprenyldihydroxybenzoate methyltransferase / 3-demethylubiquinol 3-O-methyltransferase: COQ3.
  2-Polyprenyl-3-methyl-6-methoxy-1,4-benzoquinone <=> 2-Polyprenyl-3-methyl-5-hydroxy-6-methoxy-1,4-benzoquinone. 2-Polyprenyl-3-methyl-6-methoxy-1,4-benzoquinone + NADH + Oxygen <=> 2-Polyprenyl-3-methyl-5-hydroxy-6-methoxy-1,4-benzoquinone + NAD+ + H2O (R13408, EC 1.14.13.253). Catalysed by 3-demethoxyubiquinone 3-hydroxylase (NADH): CAT5.
  D-Fructose 6-phosphate <=> D-Fructose 1,6-bisphosphate. ATP + D-Fructose 6-phosphate <=> ADP + D-Fructose 1,6-bisphosphate (R00756, EC 2.7.1.11). Catalysed by 6-phosphofructokinase 1: PFK1 (PVL30_004863), PFK2 (PVL30_005194).
  D-Fructose 1,6-bisphosphate <=> Glycerone phosphate + D-Glyceraldehyde 3-phosphate (R01068, EC 4.1.2.13). Catalysed by fructose-bisphosphate aldolase, class II: FBA1 (PVL30_004063).
  D-Glyceraldehyde 3-phosphate <=> Glycerone phosphate (R01015, EC 5.3.1.1). Catalysed by triosephosphate isomerase (TIM): TPI1 (PVL30_003767).
  D-Glyceraldehyde 3-phosphate <=> 3-Phospho-D-glyceroyl phosphate. D-Glyceraldehyde 3-phosphate + Orthophosphate + NAD+ <=> 3-Phospho-D-glyceroyl phosphate + NADH + H+ (R01061, EC 1.2.1.12). Catalysed by glyceraldehyde 3-phosphate dehydrogenase (phosphorylating): TDH1 (PVL30_003840).
  D-Glyceraldehyde 3-phosphate + D-Fructose 6-phosphate <=> D-Erythrose 4-phosphate + D-Xylulose 5-phosphate. D-Fructose 6-phosphate + D-Glyceraldehyde 3-phosphate <=> D-Erythrose 4-phosphate + D-Xylulose 5-phosphate (R01067, EC 2.2.1.1). Catalysed by transketolase: TKL1 (PVL30_000366).
  D-Glyceraldehyde 3-phosphate + Sedoheptulose 7-phosphate <=> D-Xylulose 5-phosphate + D-Ribose 5-phosphate. Sedoheptulose 7-phosphate + D-Glyceraldehyde 3-phosphate <=> D-Ribose 5-phosphate + D-Xylulose 5-phosphate (R01641, EC 2.2.1.1). Catalysed by transketolase: TKL1.
  D-Ribose 5-phosphate <=> 5-Phospho-alpha-D-ribose 1-diphosphate. ATP + D-Ribose 5-phosphate <=> AMP + 5-Phospho-alpha-D-ribose 1-diphosphate (R01049, EC 2.7.6.1). Catalysed by ribose-phosphate pyrophosphokinase: PRS1_1 (PVL30_000570), PRS5 (PVL30_001835), PRS4 (PVL30_004069), PRS1_3 (PVL30_004517).
  D-Ribose 5-phosphate <=> D-Ribulose 5-phosphate (R01056, EC 5.3.1.6). Catalysed by ribose 5-phosphate isomerase A: RKI1 (PVL30_002219).
  D-Glyceraldehyde 3-phosphate + Sedoheptulose 7-phosphate <=> D-Erythrose 4-phosphate + D-Fructose 6-phosphate. Sedoheptulose 7-phosphate + D-Glyceraldehyde 3-phosphate <=> D-Erythrose 4-phosphate + D-Fructose 6-phosphate (R08575, EC 2.2.1.2). Catalysed by transaldolase: TAL1 (PVL30_002885).
  D-Fructose 6-phosphate <=> D-Fructose 1,6-bisphosphate. D-Fructose 1,6-bisphosphate + H2O <=> D-Fructose 6-phosphate + Orthophosphate (R00762, EC 3.1.3.11). Catalysed by fructose-1,6-bisphosphatase I: FBP1 (PVL30_003782).
  L-2-Aminoadipate <=> 2-Oxoadipate. L-2-Aminoadipate + 2-Oxoglutarate <=> 2-Oxoadipate + L-Glutamate (R01939, EC 2.6.1.39). Catalysed by aromatic amino acid aminotransferase I / 2-aminoadipate transaminase: ARO8.
  2-Oxoadipate <=> Glutaryl-CoA. 2-Oxoadipate + CoA + NAD+ <=> Glutaryl-CoA + CO2 + NADH + H+ (R01933, EC 1.2.1.-). Catalysed by dihydrolipoyl dehydrogenase: LPD1; 2-oxoglutarate dehydrogenase E2 component (dihydrolipoamide succinyltransferase): KGD2.
  L-2-Aminoadipate <=> L-2-Aminoadipate adenylate. L-2-Aminoadipate + ATP <=> L-2-Aminoadipate adenylate + Diphosphate (R03098, EC 1.2.1.95). Catalysed by L-2-aminoadipate reductase: LYS2 (PVL30_001487).
  L-2-Aminoadipate adenylate <=> alpha-Aminoadipoyl-S-acyl enzyme. L-2-Aminoadipate adenylate + Holo-Lys2 <=> alpha-Aminoadipoyl-S-acyl enzyme + AMP (R04863, EC 1.2.1.95). Catalysed by L-2-aminoadipate reductase: LYS2.
  alpha-Aminoadipoyl-S-acyl enzyme <=> L-2-Aminoadipate 6-semialdehyde. alpha-Aminoadipoyl-S-acyl enzyme + NADPH + H+ <=> L-2-Aminoadipate 6-semialdehyde + Holo-Lys2 + NADP+ (R04390, EC 1.2.1.95). Catalysed by L-2-aminoadipate reductase: LYS2.
  N6-(L-1,3-Dicarboxypropyl)-L-lysine <=> L-Lysine. N6-(L-1,3-Dicarboxypropyl)-L-lysine + NAD+ + H2O <=> L-Lysine + 2-Oxoglutarate + NADH + H+ (R00715, EC 1.5.1.7). Catalysed by saccharopine dehydrogenase (NAD+, L-lysine forming): LYS1_2 (PVL30_004380).
  L-2-Aminoadipate 6-semialdehyde <=> N6-(L-1,3-Dicarboxypropyl)-L-lysine. N6-(L-1,3-Dicarboxypropyl)-L-lysine + NADP+ + H2O <=> L-Glutamate + L-2-Aminoadipate 6-semialdehyde + NADPH + H+ (R02315, EC 1.5.1.10). Catalysed by saccharopine dehydrogenase (NADP+, L-glutamate forming): LYS9 (PVL30_003814).
  Cephalosporin C <=> (7R)-7-(5-Carboxy-5-oxopentanoyl)aminocephalosporinate. Cephalosporin C + H2O + Oxygen <=> (7R)-7-(5-Carboxy-5-oxopentanoyl)aminocephalosporinate + Ammonia + Hydrogen peroxide (R07400, EC 1.4.3.3). Catalysed by D-amino-acid oxidase: DAO1 (PVL30_001547), PVL30_004205, IFG3 (PVL30_004538).
  S-Adenosyl-L-methionine <=> S-Adenosylmethioninamine. S-Adenosyl-L-methionine + H+ <=> S-Adenosylmethioninamine + CO2 (R00178, EC 4.1.1.50). Catalysed by S-adenosylmethionine decarboxylase: SPE2 (PVL30_004555).
  L-Arginine <=> Urea + L-Ornithine. L-Arginine + H2O <=> L-Ornithine + Urea (R00551, EC 3.5.3.1). Catalysed by arginase: CAR1 (PVL30_004884).
  Urea <=> Urea-1-carboxylate. ATP + Urea + HCO3- <=> ADP + Orthophosphate + Urea-1-carboxylate (R00774, EC 6.3.4.6). Catalysed by urea carboxylase / allophanate hydrolase: DUR1 (PVL30_001773).
  Urea-1-carboxylate <=> CO2. Urea-1-carboxylate + H2O <=> 2 CO2 + 2 Ammonia (R00005, EC 3.5.1.54). Catalysed by urea carboxylase / allophanate hydrolase: DUR1.
  Prephenate <=> 3-(4-Hydroxyphenyl)pyruvate. Prephenate + NADP+ <=> 3-(4-Hydroxyphenyl)pyruvate + CO2 + NADPH + H+ (R01730, EC 1.3.1.13). Catalysed by prephenate dehydrogenase (NADP+): TYR1 (PVL30_003943).
  Isocitrate <=> 2-Oxoglutarate. Isocitrate + NAD+ <=> 2-Oxoglutarate + CO2 + NADH + H+ (R00709, EC 1.1.1.41). Catalysed by isocitrate dehydrogenase (NAD+): IDH1 (PVL30_000469), IDH2 (PVL30_001265).
  Isocitrate <=> Oxalosuccinate. Isocitrate + NADP+ <=> Oxalosuccinate + NADPH + H+ (R01899, EC 1.1.1.42). Catalysed by isocitrate dehydrogenase: IDP2 (PVL30_000090), IDP1 (PVL30_000940).
  Oxalosuccinate <=> 2-Oxoglutarate. Oxalosuccinate <=> 2-Oxoglutarate + CO2 (R00268, EC 1.1.1.42). Catalysed by isocitrate dehydrogenase: IDP2, IDP1.
  (S)-Malate <=> Fumarate. (S)-Malate <=> Fumarate + H2O (R01082, EC 4.2.1.2). Catalysed by fumarate hydratase, class II: FUM1_1 (PVL30_002614), FUM1_3 (PVL30_003800).
  D-Glucose 1-phosphate <=> alpha-D-Glucose 6-phosphate (R00959, EC 5.4.2.2). Catalysed by phosphoglucomutase: PGM2 (PVL30_000020), PVL30_003772.
  alpha-D-Glucose 6-phosphate <=> beta-D-Glucose 6-phosphate (R02739, EC 5.1.3.15, 5.3.1.9). Catalysed by glucose-6-phosphate 1-epimerase: PVL30_004621; glucose-6-phosphate isomerase: PGI1 (PVL30_002708).
  beta-D-Glucose 6-phosphate <=> D-Glucono-1,5-lactone 6-phosphate. beta-D-Glucose 6-phosphate + NADP+ <=> D-Glucono-1,5-lactone 6-phosphate + NADPH + H+ (R02736, EC 1.1.1.363, 1.1.1.49). Catalysed by glucose-6-phosphate 1-dehydrogenase: ZWF1 (PVL30_000496).
  D-Glucono-1,5-lactone 6-phosphate <=> 6-Phospho-D-gluconate. D-Glucono-1,5-lactone 6-phosphate + H2O <=> 6-Phospho-D-gluconate (R02035, EC 3.1.1.31). Catalysed by 6-phosphogluconolactonase: SOL3 (PVL30_002717), SOL1 (PVL30_003600).
  6-Phospho-D-gluconate <=> D-Ribulose 5-phosphate. 6-Phospho-D-gluconate + NADP+ <=> D-Ribulose 5-phosphate + CO2 + NADPH + H+ (R01528, EC 1.1.1.44). Catalysed by 6-phosphogluconate dehydrogenase: DOR14 (PVL30_002970).
  6-Phospho-D-gluconate <=> D-Ribulose 5-phosphate. 6-Phospho-D-gluconate + NAD+ <=> D-Ribulose 5-phosphate + CO2 + NADH + H+ (R10221, EC 1.1.1.343). Catalysed by 6-phosphogluconate dehydrogenase: DOR14.
  beta-D-Glucose 6-phosphate <=> D-Glucono-1,5-lactone 6-phosphate. beta-D-Glucose 6-phosphate + NAD+ <=> D-Glucono-1,5-lactone 6-phosphate + NADH + H+ (R10907, EC 1.1.1.363). Catalysed by glucose-6-phosphate 1-dehydrogenase: ZWF1.
  alpha-D-Glucose 6-phosphate <=> beta-D-Fructose 6-phosphate (R02740, EC 5.3.1.9). Catalysed by glucose-6-phosphate isomerase: PGI1.
  alpha-D-Glucose 6-phosphate <=> D-Fructose 6-phosphate (R13199, EC 5.3.1.9). Catalysed by glucose-6-phosphate isomerase: PGI1.
  D-Glucose 1-phosphate <=> D-Glucose 6-phosphate (R08639, EC 5.4.2.2). Catalysed by phosphoglucomutase: PGM2, PVL30_003772.
  D-Glucose 6-phosphate <=> D-Glucose. ATP + D-Glucose <=> ADP + D-Glucose 6-phosphate (R00299, EC 2.7.1.1). Catalysed by hexokinase: HXK2 (PVL30_002616), GLK1 (PVL30_002803), NAG5 (PVL30_003153).
  D-Gluconic acid <=> 6-Phospho-D-gluconate. ATP + D-Gluconic acid <=> ADP + 6-Phospho-D-gluconate (R01737, EC 2.7.1.12). Catalysed by gluconokinase: PVL30_001008.
  D-Glucose 6-phosphate <=> D-Fructose 6-phosphate (R00771, EC 5.3.1.9). Catalysed by glucose-6-phosphate isomerase: PGI1.
  D-Glucose 6-phosphate <=> 1D-myo-Inositol 3-phosphate (R07324, EC 5.5.1.4). Catalysed by myo-inositol-1-phosphate synthase: INO1 (PVL30_002377).
  Starch <=> D-Glucose 1-phosphate. Starch + Orthophosphate <=> Amylose + D-Glucose 1-phosphate (R02111, EC 2.4.1.1). Catalysed by glycogen phosphorylase: GPH1 (PVL30_005076); glycogen debranching enzyme: GDB1 (PVL30_004324).
  alpha,alpha-Trehalose <=> D-Glucose. alpha,alpha-Trehalose + H2O <=> 2 D-Glucose (R00010, EC 3.2.1.28). Catalysed by alpha,alpha-trehalase: NTC1 (PVL30_000454); alpha,alpha-trehalase: ATC1 (PVL30_000778).
  L-Homoserine <=> O-Succinyl-L-homoserine. Succinyl-CoA + L-Homoserine <=> CoA + O-Succinyl-L-homoserine (R01777, EC 2.3.1.46). Catalysed by homoserine O-acetyltransferase/O-succinyltransferase: MET2_1 (PVL30_000079).
  O-Succinyl-L-homoserine <=> Succinate + L-Cystathionine. O-Succinyl-L-homoserine + L-Cysteine <=> L-Cystathionine + Succinate (R03260, EC 2.5.1.48). Catalysed by cystathionine gamma-synthase: STR2 (PVL30_001306).
  Succinate <=> Succinyl-CoA. GTP + Succinate + CoA <=> GDP + Orthophosphate + Succinyl-CoA (R00432, EC 6.2.1.4). Catalysed by succinyl-CoA synthetase alpha subunit: LSC1 (PVL30_001407); succinyl-CoA synthetase beta subunit: LSC2 (PVL30_002723).
  Succinate <=> Succinyl-CoA. ITP + Succinate + CoA <=> IDP + Orthophosphate + Succinyl-CoA (R00727, EC 6.2.1.4). Catalysed by succinyl-CoA synthetase alpha subunit: LSC1; succinyl-CoA synthetase beta subunit: LSC2.
  Succinate <=> Fumarate. Quinone + Succinate <=> Hydroquinone + Fumarate (R02164, EC 1.3.5.1). Catalysed by succinate dehydrogenase (ubiquinone) flavoprotein subunit: SDH1_1 (PVL30_001746), SDH1_3 (PVL30_004481); succinate dehydrogenase (ubiquinone) iron-sulfur subunit: SDH2 (PVL30_002772); succinate dehydrogenase (ubiquinone) cytochrome b560 subunit: SDH3 (PVL30_000895); succinate dehydrogenase (ubiquinone) membrane anchor subunit: SDH4 (PVL30_001492), PVL30_004918.
  L-Threonine <=> Glycine. L-Threonine <=> Glycine + Acetaldehyde (R00751, EC 4.1.2.48). Catalysed by threonine aldolase: GLY1_1 (PVL30_000318), GLY1_3 (PVL30_002744).
  L-Threonine <=> 2-Oxobutanoate. L-Threonine <=> 2-Oxobutanoate + Ammonia (R00996, EC 4.3.1.19). Catalysed by threonine dehydratase: ILV1; L-serine/L-threonine ammonia-lyase: CHA1_1, CHA1_2.
  Fe-coproporphyrin III <=> Coproporphyrin III. Fe-coproporphyrin III + 2 H+ <=> Coproporphyrin III + Fe2+ (R11329, EC 4.99.1.9). Catalysed by protoporphyrin/coproporphyrin ferrochelatase: HEM15.
  Aminofructose 6-phosphate <=> Iminoerythrose 4-phosphate. Aminofructose 6-phosphate + D-Ribose 5-phosphate <=> Iminoerythrose 4-phosphate + Sedoheptulose 7-phosphate (R06590, EC 2.2.1.1). Catalysed by transketolase: TKL1.
  Cadaverine <=> 5-Aminopentanal. Cadaverine + H2O + Oxygen <=> 5-Aminopentanal + Ammonia + Hydrogen peroxide (R06740, EC 1.4.3.21). Catalysed by primary-amine oxidase: AMO1, AMO2.
  AMP <=> ADP. ADP + H2O <=> AMP + Orthophosphate (R00122, EC 3.6.1.5). Catalysed by Golgi apyrase: PVL30_003699, YND1.
  AMP <=> ADP. ATP + AMP <=> 2 ADP (R00127, EC 2.7.4.3). Catalysed by adenylate kinase: ADK1 (PVL30_005521).
  AMP <=> IMP. AMP + H2O <=> IMP + Ammonia (R00181, EC 3.5.4.6). Catalysed by AMP deaminase: AMD1 (PVL30_001291).
  IMP <=> 1-(5'-Phosphoribosyl)-5-formamido-4-imidazolecarboxamide. IMP + H2O <=> 1-(5'-Phosphoribosyl)-5-formamido-4-imidazolecarboxamide (R01127, EC 3.5.4.10). Catalysed by phosphoribosylaminoimidazolecarboxamide formyltransferase / IMP cyclohydrolase: ADE17 (PVL30_002851).
  IMP <=> Xanthosine 5'-phosphate. IMP + NAD+ + H2O <=> Xanthosine 5'-phosphate + NADH + H+ (R01130, EC 1.1.1.205). Catalysed by IMP dehydrogenase: IMD1 (PVL30_001865).
  Xanthosine 5'-phosphate <=> Xanthine. Xanthosine 5'-phosphate + Diphosphate <=> Xanthine + 5-Phospho-alpha-D-ribose 1-diphosphate (R02142, EC 2.4.2.8). Catalysed by hypoxanthine phosphoribosyltransferase: HPT1 (PVL30_001049).
  Xanthosine 5'-phosphate <=> Xanthosine. Xanthosine 5'-phosphate + H2O <=> Xanthosine + Orthophosphate (R02719, EC 3.1.3.5). Catalysed by 5'/3'-nucleotidase: PVL30_000816.
  Xanthosine <=> Xanthine. Xanthosine + Orthophosphate <=> Xanthine + alpha-D-Ribose 1-phosphate (R02297, EC 2.4.2.1). Catalysed by purine-nucleoside phosphorylase: PNP1 (PVL30_001982).
  AMP <=> ADP. Nucleoside triphosphate + AMP <=> NDP + ADP (R00333, EC 2.7.4.10). Catalysed by nucleoside-triphosphate--adenylate kinase: ADK2 (PVL30_003160).
  L-Asparagine <=> L-Aspartate. L-Asparagine + H2O <=> L-Aspartate + Ammonia (R00485, EC 3.5.1.1). Catalysed by L-asparaginase: PVL30_002367.
  Sulfate <=> Adenylyl sulfate. ATP + Sulfate <=> Diphosphate + Adenylyl sulfate (R00529, EC 2.7.7.4). Catalysed by sulfate adenylyltransferase: MET3 (PVL30_002971).
  L-Asparagine <=> L-Aspartate. ATP + L-Aspartate + L-Glutamine + H2O <=> AMP + Diphosphate + L-Asparagine + L-Glutamate (R00578, EC 6.3.5.4). Catalysed by asparagine synthase (glutamine-hydrolysing): ASN1 (PVL30_003396).
  Ethanol <=> Acetaldehyde. Ethanol + NADP+ <=> Acetaldehyde + NADPH + H+ (R00746, EC 1.1.1.2). Catalysed by alcohol dehydrogenase (NADP+): PVL30_005532, PVL30_005650.
  Ethanol <=> Acetaldehyde. Ethanol + NAD+ <=> Acetaldehyde + NADH + H+ (R00754, EC 1.1.1.1). Catalysed by S-(hydroxymethyl)glutathione dehydrogenase / alcohol dehydrogenase: FDH1_1 (PVL30_002373); alcohol dehydrogenase, propanol-preferring: PVL30_000117, ADH1_1 (PVL30_000365), PVL30_001939, PVL30_003352, ADH1_2 (PVL30_004826).
  5-Phosphoribosylamine <=> 5-Phospho-alpha-D-ribose 1-diphosphate. 5-Phosphoribosylamine + Diphosphate + L-Glutamate <=> L-Glutamine + 5-Phospho-alpha-D-ribose 1-diphosphate + H2O (R01072, EC 2.4.2.14). Catalysed by amidophosphoribosyltransferase: ADE4 (PVL30_000839).
  L-Leucine <=> 4-Methyl-2-oxopentanoate. L-Leucine + 2-Oxoglutarate <=> 4-Methyl-2-oxopentanoate + L-Glutamate (R01090, EC 2.6.1.42). Catalysed by branched-chain amino acid aminotransferase: BAT2, BAT1.
  Butanoyl-CoA <=> Crotonoyl-CoA. Butanoyl-CoA + FAD <=> FADH2 + Crotonoyl-CoA (R01175, EC 1.3.3.6, 1.3.8.7). Catalysed by acyl-CoA oxidase: POX1_1, POX1_2; acyl-CoA dehydrogenase: PVL30_002435.
  alpha-D-Glucose <=> beta-D-Glucose (R01602, EC 5.1.3.3). Catalysed by aldose 1-epimerase: GAL10 (PVL30_001620).
  beta-D-Glucose <=> beta-D-Glucose 6-phosphate. ATP + beta-D-Glucose <=> ADP + beta-D-Glucose 6-phosphate (R01600, EC 2.7.1.1). Catalysed by hexokinase: HXK2, GLK1, NAG5.
  Apo-[acyl-carrier protein] <=> Acyl-carrier protein. CoA + Apo-[acyl-carrier protein] <=> Adenosine 3',5'-bisphosphate + Acyl-carrier protein (R01625, EC 2.7.8.7). Catalysed by holo-[acyl-carrier protein] synthase: PVL30_000413.
  alpha-D-Glucose <=> alpha-D-Glucose 6-phosphate. ATP + alpha-D-Glucose <=> ADP + alpha-D-Glucose 6-phosphate (R01786, EC 2.7.1.1). Catalysed by hexokinase: HXK2, GLK1, NAG5.
  Homoisocitrate <=> 2-Oxoadipate. Homoisocitrate + NAD+ <=> 2-Oxoadipate + CO2 + NADH + H+ (R01934, EC 1.1.1.87). Catalysed by homoisocitrate dehydrogenase: LYS12 (PVL30_000182).
  2-Hexaprenyl-3-methyl-5-hydroxy-6-methoxy-1,4-benzoquinone <=> Ubiquinone-6. 2-Hexaprenyl-3-methyl-5-hydroxy-6-methoxy-1,4-benzoquinone + S-Adenosyl-L-methionine <=> Ubiquinone-6 + S-Adenosyl-L-homocysteine (R02175, EC 2.1.1.64). Catalysed by polyprenyldihydroxybenzoate methyltransferase / 3-demethylubiquinol 3-O-methyltransferase: COQ3.
  N-Acetylornithine <=> N-Acetyl-L-glutamate 5-semialdehyde. N-Acetylornithine + 2-Oxoglutarate <=> N-Acetyl-L-glutamate 5-semialdehyde + L-Glutamate (R02283, EC 2.6.1.11). Catalysed by acetylornithine aminotransferase: ARG8 (PVL30_004166).
  (S)-2-Methylbutanoyl-CoA <=> 2-Methylbut-2-enoyl-CoA. (S)-2-Methylbutanoyl-CoA + Acceptor <=> 2-Methylbut-2-enoyl-CoA + Reduced acceptor (R03172, EC 1.3.8.7). Catalysed by acyl-CoA dehydrogenase: PVL30_002435.
  5-Phosphoribosylamine <=> 5'-Phosphoribosylglycinamide. ATP + 5-Phosphoribosylamine + Glycine <=> ADP + Orthophosphate + 5'-Phosphoribosylglycinamide (R04144, EC 6.3.4.13). Catalysed by phosphoribosylamine--glycine ligase / phosphoribosylformylglycinamidine cyclo-ligase: PUR25 (PVL30_000826).
  5'-Phosphoribosylglycinamide <=> 5'-Phosphoribosyl-N-formylglycinamide. 10-Formyltetrahydrofolate + 5'-Phosphoribosylglycinamide <=> Tetrahydrofolate + 5'-Phosphoribosyl-N-formylglycinamide (R04325, EC 2.1.2.2). Catalysed by phosphoribosylglycinamide formyltransferase: ade5 (PVL30_001264).
  5'-Phosphoribosyl-N-formylglycinamide <=> 2-(Formamido)-N1-(5'-phosphoribosyl)acetamidine. ATP + 5'-Phosphoribosyl-N-formylglycinamide + L-Glutamine + H2O <=> ADP + Orthophosphate + 2-(Formamido)-N1-(5'-phosphoribosyl)acetamidine + L-Glutamate (R04463, EC 6.3.5.3). Catalysed by phosphoribosylformylglycinamidine synthase: ADE6 (PVL30_002752).
  2-(Formamido)-N1-(5'-phosphoribosyl)acetamidine <=> Aminoimidazole ribotide. ATP + 2-(Formamido)-N1-(5'-phosphoribosyl)acetamidine <=> ADP + Orthophosphate + Aminoimidazole ribotide (R04208, EC 6.3.3.1). Catalysed by phosphoribosylamine--glycine ligase / phosphoribosylformylglycinamidine cyclo-ligase: PUR25.
  1-(5-Phospho-D-ribosyl)-5-amino-4-imidazolecarboxylate <=> Aminoimidazole ribotide. 1-(5-Phospho-D-ribosyl)-5-amino-4-imidazolecarboxylate <=> Aminoimidazole ribotide + CO2 (R04209, EC 4.1.1.21). Catalysed by phosphoribosylaminoimidazole carboxylase: ADE2 (PVL30_003512).
  1-(5-Phospho-D-ribosyl)-5-amino-4-imidazolecarboxylate <=> 1-(5'-Phosphoribosyl)-5-amino-4-(N-succinocarboxamide)-imidazole. ATP + 1-(5-Phospho-D-ribosyl)-5-amino-4-imidazolecarboxylate + L-Aspartate <=> ADP + Orthophosphate + 1-(5'-Phosphoribosyl)-5-amino-4-(N-succinocarboxamide)-imidazole (R04591, EC 6.3.2.6). Catalysed by phosphoribosylaminoimidazole-succinocarboxamide synthase: ADE1 (PVL30_004453).
  1-(5'-Phosphoribosyl)-5-amino-4-(N-succinocarboxamide)-imidazole <=> 1-(5'-Phosphoribosyl)-5-amino-4-imidazolecarboxamide. 1-(5'-Phosphoribosyl)-5-amino-4-(N-succinocarboxamide)-imidazole <=> Fumarate + 1-(5'-Phosphoribosyl)-5-amino-4-imidazolecarboxamide (R04559, EC 4.3.2.2). Catalysed by adenylosuccinate lyase: ADE13 (PVL30_002700).
  1-(5'-Phosphoribosyl)-5-amino-4-imidazolecarboxamide <=> 1-(5'-Phosphoribosyl)-5-formamido-4-imidazolecarboxamide. 10-Formyltetrahydrofolate + 1-(5'-Phosphoribosyl)-5-amino-4-imidazolecarboxamide <=> Tetrahydrofolate + 1-(5'-Phosphoribosyl)-5-formamido-4-imidazolecarboxamide (R04560, EC 2.1.2.3). Catalysed by phosphoribosylaminoimidazolecarboxamide formyltransferase / IMP cyclohydrolase: ADE17.
  Homoisocitrate <=> (Z)-But-1-ene-1,2,4-tricarboxylate. Homoisocitrate <=> (Z)-But-1-ene-1,2,4-tricarboxylate + H2O (R04371, EC 4.2.1.36). Catalysed by homoaconitate hydratase: LYS4 (PVL30_004416).
  Lathosterol <=> 7-Dehydrocholesterol. Lathosterol + 2 Ferrocytochrome b5 + Oxygen + 2 H+ <=> 7-Dehydrocholesterol + 2 Ferricytochrome b5 + 2 H2O (R07215, EC 1.14.19.20). Catalysed by Delta7-sterol 5-desaturase: ERG3.
  Very-long-chain (3R)-3-hydroxyacyl-CoA <=> Very-long-chain 3-oxoacyl-CoA. Very-long-chain (3R)-3-hydroxyacyl-CoA + NADP+ <=> Very-long-chain 3-oxoacyl-CoA + NADPH + H+ (R10826, EC 1.1.1.330). Catalysed by 17beta-estradiol 17-dehydrogenase / very-long-chain 3-oxoacyl-CoA reductase: PVL30_002692.
  Very-long-chain (3R)-3-hydroxyacyl-CoA <=> Very-long-chain trans-2,3-dehydroacyl-CoA. Very-long-chain (3R)-3-hydroxyacyl-CoA <=> Very-long-chain trans-2,3-dehydroacyl-CoA + H2O (R10827, EC 4.2.1.134). Catalysed by very-long-chain (3R)-3-hydroxyacyl-CoA dehydratase: PVL30_005351, PVL30_005352.
  Very-long-chain trans-2,3-dehydroacyl-CoA <=> Very-long-chain acyl-CoA. Very-long-chain acyl-CoA + NADP+ <=> Very-long-chain trans-2,3-dehydroacyl-CoA + NADPH + H+ (R10828, EC 1.3.1.93). Catalysed by very-long-chain enoyl-CoA reductase: TSC13 (PVL30_001353).
  UDP-glucose <=> D-Glucose 1-phosphate. UTP + D-Glucose 1-phosphate <=> Diphosphate + UDP-glucose (R00289, EC 2.7.7.9). Catalysed by UTP--glucose-1-phosphate uridylyltransferase: UGP1 (PVL30_002761).
  UDP-glucose <=> Amylose. UDP-glucose + Amylose <=> UDP + Amylose (R00292, EC 2.4.1.11). Catalysed by glycogen synthase: GSY1 (PVL30_000477); glycogenin: GLG1 (PVL30_001378), GLG2 (PVL30_003547).
  D-Fructose <=> D-Fructose 6-phosphate. ATP + D-Fructose <=> ADP + D-Fructose 6-phosphate (R00760, EC 2.7.1.1). Catalysed by hexokinase: HXK2, GLK1, NAG5.
  UDP-glucose <=> alpha,alpha'-Trehalose 6-phosphate. UDP-glucose + alpha-D-Glucose 6-phosphate <=> UDP + alpha,alpha'-Trehalose 6-phosphate (R02737, EC 2.4.1.15). Catalysed by trehalose 6-phosphate synthase: TPS1 (PVL30_002655), TPS3 (PVL30_003170); trehalose 6-phosphate synthase/phosphatase: TPS2 (PVL30_001521).
  alpha,alpha'-Trehalose 6-phosphate <=> alpha,alpha-Trehalose. alpha,alpha'-Trehalose 6-phosphate + H2O <=> alpha,alpha-Trehalose + Orthophosphate (R02778, EC 3.1.3.12). Catalysed by trehalose 6-phosphate synthase/phosphatase: TPS2.
  Episterol + 2 Ferrocytochrome b5 + Oxygen + 2 H+ <=> 5,7,24(28)-Ergostatrienol + 2 Ferricytochrome b5 + 2 H2O (R07505). Catalysed by Delta7-sterol 5-desaturase: ERG3.
  Enzyme N6-(dihydrolipoyl)lysine + NAD+ <=> Enzyme N6-(lipoyl)lysine + NADH + H+ (R07618, EC 1.8.1.4). Catalysed by dihydrolipoyl dehydrogenase: LPD1.

## Other genes on the map
  PVL30_003667: uncharacterized protein [K01568; EC 4.1.1.1]
  PDC2 (PVL30_004466): Pyruvate decarboxylase 2 [K01568; EC 4.1.1.1]
  PVL30_001473: uncharacterized protein [K20247; EC 4.4.1.36]

Name of this pathway: Biosynthesis of secondary metabolites - Lodderomyces elongisporus
KEGG pathway lel01110

## Modules complete in this genome
  Valine/isoleucine biosynthesis, pyruvate => valine / 2-oxobutanoate => isoleucine (M00019)
  Shikimate pathway, phosphoenolpyruvate + erythrose-4P => chorismate (M00022)
  Tryptophan biosynthesis, chorismate => tryptophan (M00023)
  Phenylalanine biosynthesis, chorismate => phenylpyruvate => phenylalanine (M00024)
  C10-C20 isoprenoid biosynthesis, non-plant eukaryotes (M00367)
  Histidine biosynthesis, PRPP => histidine (M00026)
  Glyoxylate cycle (M00012)
  Ergocalciferol biosynthesis, FPP => ergosterol/ergocalciferol (M00102)
  Threonine biosynthesis, aspartate => homoserine => threonine (M00018)
  Leucine biosynthesis, 2-oxoisovalerate => 2-oxoisocaproate (M00432)
  Heme biosynthesis, animals and fungi, glycine => heme (M00868)
